370_genome (pavan-kumar-s/community_modelling): melibiose degradation
Organism: an organism or community that the file does not name
30 reactions and 1 gene.

reaction | equation | compartment | EC | gene rule | PMID
Galactosylglycerol galactohydrolase | H2O + Galactosylglycerol => Glycerol + Galactose | cytosol | 3.2.1.22 | NODE_3_517718_519553 | -
3-O-alpha-D-Galactosyl-1D-myo-inositol galactohydrolase | H2O + Galactinol => Galactose + L-Inositol | cytosol | 3.2.1.22 | NODE_3_517718_519553 | -
Epimelibiose galactohydrolase | H2O + Epimelibiose => Galactose + D-Mannose | cytosol | 3.2.1.22 | NODE_3_517718_519553 | -
Melibiitol galactohydrolase | H2O + Melibiitol => Galactose + Sorbitol | cytosol | 3.2.1.22 | NODE_3_517718_519553 | -
a-galactosidase (stachyose) | H2O + Stachyose => Galactose + Melitose | cytosol | 3.2.1.22 | NODE_3_517718_519553 | -
Raffinose galactohydrolase | H2O + Melitose => Sucrose + Galactose | cytosol | 3.2.1.22 | NODE_3_517718_519553 | -
Raffinose galactohydrolase | H2O + Melitose => Sucrose + beta D-Galactose | cytosol | 3.2.1.22 | NODE_3_517718_519553 | -
Raffinose galactohydrolase | H2O + Melitose => Sucrose + alpha-D-Galactose | cytosol | 3.2.1.22 | NODE_3_517718_519553 | -
alpha-galactosidase, putative / melibiase, putative / alpha-D-galactoside galactohydrolase, putative | H2O + Digalactosylceramide <=> Galactose + Cerebroside | cytosol | 3.2.1.22 | NODE_3_517718_519553 | -
alpha-galactosidase, putative / melibiase, putative / alpha-D-galactoside galactohydrolase, putative | H2O + DGDG <=> Galactose + MGDG | cytosol | 3.2.1.22 | NODE_3_517718_519553 | -
rxn03838 | H2O + Manninotriose => Galactose + Melibiose | cytosol | 3.2.1.22 | NODE_3_517718_519553 | -
melibiose galactohydrolase | H2O + Melibiose => D-Glucose + Galactose | cytosol | 3.2.1.22 | NODE_3_517718_519553 | -
alpha-D-galactosidase | H2O + Melibiose => beta-D-Glucose + alpha-D-Galactose | cytosol | 3.2.1.22 | NODE_3_517718_519553 | -
melibiose galactohydrolase | H2O + Melibiose => ALPHA-D-GLUCOSE + alpha-D-Galactose | cytosol | 3.2.1.22 | NODE_3_517718_519553 | -
Digalactosylceramide galactohydrolase | H2O + Digalactosylceramide => Galactose + Cerebroside | cytosol | 3.2.1.22 | NODE_3_517718_519553 | -
Digalactosyl-diacylglycerol galactohydrolase | H2O + DGDG => Galactose + MGDG | cytosol | 3.2.1.22 | NODE_3_517718_519553 | -
Galactosylglycerol galactohydrolase | H2O + Galactosylglycerol => Glycerol + beta D-Galactose | cytosol | 3.2.1.22 | NODE_3_517718_519553 | -
Galactosylglycerol galactohydrolase | H2O + Galactosylglycerol => Glycerol + alpha-D-Galactose | cytosol | 3.2.1.22 | NODE_3_517718_519553 | -
1-alpha-D-Galactosyl-myo-inositol galactohydrolase | H2O + Galactinol => L-Inositol + beta D-Galactose | cytosol | 3.2.1.22 | NODE_3_517718_519553 | -
1-alpha-D-Galactosyl-myo-inositol galactohydrolase | H2O + Galactinol => L-Inositol + alpha-D-Galactose | cytosol | 3.2.1.22 | NODE_3_517718_519553 | -
Epimelibiose galactohydrolase | H2O + Epimelibiose => alpha-D-Galactose + ALPHA-D-MANNOSE | cytosol | 3.2.1.22 | NODE_3_517718_519553 | -
Melibiitol galactohydrolase | H2O + Melibiitol => Sorbitol + beta D-Galactose | cytosol | 3.2.1.22 | NODE_3_517718_519553 | -
Melibiitol galactohydrolase | H2O + Melibiitol => Sorbitol + alpha-D-Galactose | cytosol | 3.2.1.22 | NODE_3_517718_519553 | -
R03634 | H2O + Stachyose => Melitose + beta D-Galactose | cytosol | 3.2.1.22 | NODE_3_517718_519553 | -
R03634 | H2O + Stachyose => Melitose + alpha-D-Galactose | cytosol | 3.2.1.22 | NODE_3_517718_519553 | -
Digalactosylceramide galactohydrolase | H2O + Digalactosylceramide => beta D-Galactose + Cerebroside | cytosol | 3.2.1.22 | NODE_3_517718_519553 | -
Digalactosylceramide galactohydrolase | H2O + Digalactosylceramide => Cerebroside + alpha-D-Galactose | cytosol | 3.2.1.22 | NODE_3_517718_519553 | -
Digalactosyl-diacylglycerol galactohydrolase | H2O + 2,3-Di-O-acyl-1-O-(6-O-alpha-D-galactosyl-beta-D-galactosyl)-D- glycerol => beta D-Galactose + MGDG | cytosol | 3.2.1.22 | NODE_3_517718_519553 | -
Digalactosyl-diacylglycerol galactohydrolase | H2O + 2,3-Di-O-acyl-1-O-(6-O-alpha-D-galactosyl-beta-D-galactosyl)-D- glycerol => MGDG + alpha-D-Galactose | cytosol | 3.2.1.22 | NODE_3_517718_519553 | -
R05549 | H2O + Manninotriose => Melibiose + alpha-D-Galactose | cytosol | 3.2.1.22 | NODE_3_517718_519553 | -